One subsystem of EMBL GEMs Rhodomicrobium sp R RK 3, a genome-scale metabolic model of Rhodomicrobium sp R RK 3: 3 reactions and 2 genes.
The model file names no subsystems; reactions are grouped by the subsystem or pathway that their identifiers have in BiGG, VMH, KEGG or MetaCyc, so a group may be only a fragment of its pathway.

reaction | equation | compartment | EC | gene rule | PMID
Ribitol transport in via proton symporter | H+ [extracellular space] + Ribitol [extracellular space] -> H+ [cytosol] + Ribitol [cytosol] | several | - | - | -
Ribitol dehydrogenase | NAD+ + Ribitol <-> H+ + NADH + D-Ribulose | cytosol | 1.1.1.56 | WP_088346943.1 | -
RBK Dr | ATP + D-Ribulose -> ADP + H+ + D-Ribulose 5-phosphate | cytosol | 2.7.1.16, 2.7.1.47 | WP_088342694.1 | -

Genes: WP_088342694.1, WP_088346943.1

Subsystem: Pentose and glucuronate interconversions